Pathway: Ascorbate and aldarate metabolism - Cutibacterium acnes HL096PA1
KEGG pathway pach00053
Organism: Cutibacterium acnes HL096PA1 (Prokaryotes > Bacteria > Actinomycetota > Cutibacterium)
Derived from the reference map by orthology, which does not show that the pathway is active here.
Class: Metabolism > Carbohydrate metabolism

## Ascorbate degradation, ascorbate => D-xylulose-5P (module M00550, partly present)
1) Ascorbate => L-Ascorbate 6-phosphate. Protein N(pi)-phospho-L-histidine + Ascorbate <=> Protein histidine + L-Ascorbate 6-phosphate (R07671, EC 2.7.1.194). Catalysed by ascorbate PTS system EIIC component: PAGK_0462.
2) L-Ascorbate 6-phosphate => 3-Dehydro-L-gulonate 6-phosphate. Reaction R07677. No gene is listed for this step.
3) 3-Dehydro-L-gulonate 6-phosphate => L-Xylulose 5-phosphate. 3-Dehydro-L-gulonate 6-phosphate + H+ <=> L-Xylulose 5-phosphate + CO2 (R07125, EC 4.1.1.85). Catalysed by 3-dehydro-L-gulonate-6-phosphate decarboxylase: PAGK_1269.
4) L-Xylulose 5-phosphate => L-Ribulose 5-phosphate. L-Ribulose 5-phosphate <=> L-Xylulose 5-phosphate (R03244, EC 5.1.3.22). Catalysed by L-ribulose-5-phosphate 3-epimerase: PAGK_1268.
5) L-Ribulose 5-phosphate <=> D-Xylulose 5-phosphate (R05850, EC 5.1.3.4). Catalysed by L-ribulose-5-phosphate 4-epimerase: PAGK_1267, PAGK_2233.

## Further reactions
  beta-D-Glucuronoside => D-Glucuronate. H2O + beta-D-Glucuronoside <=> D-Glucuronate + Alcohol (R01478, EC 3.2.1.31). Catalysed by beta-glucuronidase: PAGK_2241.
